Fatty acid oxidation in an organism or community that the file does not name
Subsystem of model (BioSystemsUM/merlinv4_paper), a genome-scale metabolic model of an organism or community that the file does not name. It holds 17 reactions and 7 genes.
The model file names no subsystems; reactions are grouped by the subsystem or pathway that their identifiers have in BiGG, VMH, KEGG or MetaCyc, so a group may be only a fragment of its pathway.

reaction | equation | compartment | EC | gene rule | PMID
FACOAE1839Z12Z15Z: Alpha-Linolenoyl-CoA+H2OH2O=>H++CoenzymeA+Alpha-Linolenicacid,C18:3,n-3 | Alpha-Linolenoyl-CoA_C39H60N7O17P3S + H2O H2O_H2O => H+_H + Coenzyme A_C21H32N7O16P3S + Alpha-Linolenic acid, C18:3, n-3_C18H29O2 | 3 | 3.1.2.2 | CRv4_Au5_s1_g1713_t1 | -
ACOAR7m: Trans-Hexadec-2-enoyl-CoA+Nicotinamideadeninedinucleotidephosphate-reduced+H+=>Nicotinamideadeninedinucleotidephosphate+Palmitoyl-CoA(n-C16:0CoA) | Trans-Hexadec-2-enoyl-CoA_null + Nicotinamide adenine dinucleotide phosphate - reduced_C21H26N7O17P3 + H+_H => Nicotinamide adenine dinucleotide phosphate_C21H25N7O17P3 + Palmitoyl-CoA (n-C16:0CoA)_C37H62N7O17P3S | 11 | 1.3.1.38, 1.3.1.8 | CRv4_Au5_s14_g5362_t1 | -
ACOAR2m: Trans-Hex-2-enoyl-CoA+Nicotinamideadeninedinucleotidephosphate-reduced+H+=>Hexanoyl-CoA(n-C6:0CoA)+Nicotinamideadeninedinucleotidephosphate | Trans-Hex-2-enoyl-CoA_null + Nicotinamide adenine dinucleotide phosphate - reduced_C21H26N7O17P3 + H+_H => Hexanoyl-CoA (n-C6:0CoA)_null + Nicotinamide adenine dinucleotide phosphate_C21H25N7O17P3 | 11 | 1.3.1.8 | CRv4_Au5_s14_g5362_t1 | -
FACOAE1836Z9Z12Z: H2OH2O+Gamma-linolenoyl-CoA=>H++CoenzymeA+Gamma-linolenicacid | H2O H2O_H2O + Gamma-linolenoyl-CoA_C39H60N7O17P3S => H+_H + Coenzyme A_C21H32N7O16P3S + Gamma-linolenic acid_C18H29O2 | 3 | 3.1.2.2 | CRv4_Au5_s1_g1713_t1 | -
ACACT4m: Octanoyl-CoA(n-C8:0CoA)+Acetyl-CoA=>CoenzymeA+3-Oxodecanoyl-CoA | Octanoyl-CoA (n-C8:0CoA)_null + Acetyl-CoA_C23H34N7O17P3S => Coenzyme A_C21H32N7O16P3S + 3-Oxodecanoyl-CoA_null | 11 | 2.3.1.16, 2.3.1.9 | CRv4_Au5_s17_g7516_t1 | -
HACD4m: Nicotinamideadeninedinucleotide-reduced+3-Oxodecanoyl-CoA+H+<=>Nicotinamideadeninedinucleotide+(S)-3-Hydroxydecanoyl-CoA | Nicotinamide adenine dinucleotide - reduced_C21H27N7O14P2 + 3-Oxodecanoyl-CoA_null + H+_H <=> Nicotinamide adenine dinucleotide_C21H26N7O14P2 + (S)-3-Hydroxydecanoyl-CoA_null | 11 | 1.1.1.211, 1.1.1.35 | CRv4_Au5_s16_g6952_t1 | -
ECOAH4m: (S)-3-Hydroxydecanoyl-CoA<=>Trans-Dec-2-enoyl-CoA+H2OH2O | (S)-3-Hydroxydecanoyl-CoA_null <=> Trans-Dec-2-enoyl-CoA_null + H2O H2O_H2O | 11 | 4.2.1.17, 4.2.1.74 | CRv4_Au5_s10_g896_t1 | -
ACOAR4m: Trans-Dec-2-enoyl-CoA+Nicotinamideadeninedinucleotidephosphate-reduced+H+=>Decanoyl-CoA(n-C10:0CoA)+Nicotinamideadeninedinucleotidephosphate | Trans-Dec-2-enoyl-CoA_null + Nicotinamide adenine dinucleotide phosphate - reduced_C21H26N7O17P3 + H+_H => Decanoyl-CoA (n-C10:0CoA)_null + Nicotinamide adenine dinucleotide phosphate_C21H25N7O17P3 | 11 | 1.3.1.8 | CRv4_Au5_s14_g5362_t1 | -
ACACT5m: Decanoyl-CoA(n-C10:0CoA)+Acetyl-CoA=>CoenzymeA+3-Oxododecanoyl-CoA | Decanoyl-CoA (n-C10:0CoA)_null + Acetyl-CoA_C23H34N7O17P3S => Coenzyme A_C21H32N7O16P3S + 3-Oxododecanoyl-CoA_null | 11 | 2.3.1.9 | CRv4_Au5_s17_g7516_t1 | -
HACD5m: Nicotinamideadeninedinucleotide-reduced+H++3-Oxododecanoyl-CoA<=>Nicotinamideadeninedinucleotide+(S)-3-Hydroxydodecanoyl-CoA | Nicotinamide adenine dinucleotide - reduced_C21H27N7O14P2 + H+_H + 3-Oxododecanoyl-CoA_null <=> Nicotinamide adenine dinucleotide_C21H26N7O14P2 + (S)-3-Hydroxydodecanoyl-CoA_null | 11 | 1.1.1.211, 1.1.1.35 | CRv4_Au5_s16_g6952_t1 | -
ECOAH5m: (S)-3-Hydroxydodecanoyl-CoA<=>Trans-Dodec-2-enoyl-CoA+H2OH2O | (S)-3-Hydroxydodecanoyl-CoA_null <=> Trans-Dodec-2-enoyl-CoA_null + H2O H2O_H2O | 11 | 4.2.1.17, 4.2.1.74 | CRv4_Au5_s10_g896_t1 | -
ACOAR5m: Trans-Dodec-2-enoyl-CoA+Nicotinamideadeninedinucleotidephosphate-reduced+H+=>Dodecanoyl-CoA(n-C12:0CoA)+Nicotinamideadeninedinucleotidephosphate | Trans-Dodec-2-enoyl-CoA_null + Nicotinamide adenine dinucleotide phosphate - reduced_C21H26N7O17P3 + H+_H => Dodecanoyl-CoA (n-C12:0CoA)_null + Nicotinamide adenine dinucleotide phosphate_C21H25N7O17P3 | 11 | 1.3.1.38, 1.3.1.8 | CRv4_Au5_s14_g5362_t1 | -
ACACT6m: Dodecanoyl-CoA(n-C12:0CoA)+Acetyl-CoA=>CoenzymeA+3-Oxotetradecanoyl-CoA | Dodecanoyl-CoA (n-C12:0CoA)_null + Acetyl-CoA_C23H34N7O17P3S => Coenzyme A_C21H32N7O16P3S + 3-Oxotetradecanoyl-CoA_null | 11 | 2.3.1.16, 2.3.1.9 | CRv4_Au5_s17_g7516_t1 | -
HACD6m: Nicotinamideadeninedinucleotide-reduced+3-Oxotetradecanoyl-CoA+H+<=>(S)-3-Hydroxytetradecanoyl-CoA+Nicotinamideadeninedinucleotide | Nicotinamide adenine dinucleotide - reduced_C21H27N7O14P2 + 3-Oxotetradecanoyl-CoA_null + H+_H <=> (S)-3-Hydroxytetradecanoyl-CoA_null + Nicotinamide adenine dinucleotide_C21H26N7O14P2 | 11 | 1.1.1.211, 1.1.1.35 | CRv4_Au5_s16_g6952_t1 | -
ACACT7m: Tetradecanoyl-CoA(n-C14:0CoA)+Acetyl-CoA=>CoenzymeA+3-Oxohexadecanoyl-CoA | Tetradecanoyl-CoA (n-C14:0CoA)_null + Acetyl-CoA_C23H34N7O17P3S => Coenzyme A_C21H32N7O16P3S + 3-Oxohexadecanoyl-CoA_null | 11 | 2.3.1.155, 2.3.1.16, 2.3.1.9 | CRv4_Au5_s17_g7516_t1 | -
ETF: Electrontransferflavoproteinoxidized+Flavinadeninedinucleotidereduced=>Flavinadeninedinucleotideoxidized+Electrontransferflavoproteinreduced | Electron transfer flavoprotein oxidized_null + Flavin adenine dinucleotide reduced_C27H33N9O15P2 => Flavin adenine dinucleotide oxidized_C27H31N9O15P2 + Electron transfer flavoprotein reduced_null | 11 | - | CRv4_Au5_s16_g6812_t1 | -
ETFQO: Ubiquinone-8+Electrontransferflavoproteinreduced=>Electrontransferflavoproteinoxidized+Ubiquinol-8 | Ubiquinone-8_null + Electron transfer flavoprotein reduced_null => Electron transfer flavoprotein oxidized_null + Ubiquinol-8_null | 11 | - | CRv4_Au5_s2_g8686_t1 | -

Genes: CRv4_Au5_s16_g6812_t1, CRv4_Au5_s10_g896_t1, CRv4_Au5_s1_g1713_t1, CRv4_Au5_s14_g5362_t1, CRv4_Au5_s16_g6952_t1, CRv4_Au5_s2_g8686_t1, CRv4_Au5_s17_g7516_t1